# Lysine biosynthesis - Candidatus Palibaumannia cicadellinicola BGSS
KEGG pathway bcib00300
Organism: Candidatus Palibaumannia cicadellinicola BGSS (Prokaryotes > Bacteria > other Gammaproteobacteria > Palibaumannia)
Derived from the reference map by orthology, which does not show that the pathway is active here.
Class: Metabolism > Amino acid metabolism

Reactions
LL-2,6-Diaminoheptanedioate <=> meso-2,6-Diaminoheptanedioate (R02735, EC 5.1.1.7). Catalysed by diaminopimelate epimerase: IM45_295.
N-Succinyl-LL-2,6-diaminoheptanedioate => LL-2,6-Diaminoheptanedioate. N-Succinyl-LL-2,6-diaminoheptanedioate + H2O <=> Succinate + LL-2,6-Diaminoheptanedioate (R02734, EC 3.5.1.18). Catalysed by succinyl-diaminopimelate desuccinylase: IM45_173.
meso-2,6-Diaminoheptanedioate => UDP-N-acetylmuramoyl-L-alanyl-gamma-D-glutamyl-meso-2,6-diaminopimelate. ATP + UDP-N-acetylmuramoyl-L-alanyl-D-glutamate + meso-2,6-Diaminoheptanedioate <=> ADP + Orthophosphate + UDP-N-acetylmuramoyl-L-alanyl-gamma-D-glutamyl-meso-2,6-diaminopimelate (R02788, EC 6.3.2.13). Catalysed by UDP-N-acetylmuramoyl-L-alanyl-D-glutamate--2,6-diaminopimelate ligase: IM45_1149.
UDP-N-acetylmuramoyl-L-alanyl-gamma-D-glutamyl-meso-2,6-diaminopimelate => UDP-N-acetylmuramoyl-L-alanyl-D-glutamyl-6-carboxy-L-lysyl-D-alanyl-D-alanine. ATP + UDP-N-acetylmuramoyl-L-alanyl-gamma-D-glutamyl-meso-2,6-diaminopimelate + D-Alanyl-D-alanine <=> ADP + Orthophosphate + UDP-N-acetylmuramoyl-L-alanyl-D-glutamyl-6-carboxy-L-lysyl-D-alanyl-D-alanine (R04617, EC 6.3.2.10). Catalysed by UDP-N-acetylmuramoyl-tripeptide--D-alanyl-D-alanine ligase: IM45_1148.

Compounds on the reference map, across all species
Acetyl-CoA; 2-Oxoglutarate; L-Lysine; L-Aspartate; L-Homoserine; 2-Oxoadipate; L-Aspartate 4-semialdehyde; N6-(L-1,3-Dicarboxypropyl)-L-lysine; LL-2,6-Diaminoheptanedioate; meso-2,6-Diaminoheptanedioate; L-2-Aminoadipate; (R)-2-Hydroxybutane-1,2,4-tricarboxylate; 4-Phospho-L-aspartate; L-2-Amino-6-oxoheptanedioate; 2,3,4,5-Tetrahydrodipicolinate; (Z)-But-1-ene-1,2,4-tricarboxylate; L-2-Aminoadipate 6-semialdehyde; N6-Acetyl-LL-2,6-diaminoheptanedioate; N-Succinyl-LL-2,6-diaminoheptanedioate; N-Succinyl-2-L-amino-6-oxoheptanedioate; UDP-N-acetylmuramoyl-L-alanyl-gamma-D-glutamyl-meso-2,6-diaminopimelate; UDP-N-acetylmuramoyl-L-alanyl-D-glutamyl-6-carboxy-L-lysyl-D-alanyl-D-alanine; alpha-Aminoadipoyl-S-acyl enzyme; N-Acetyl-L-2-amino-6-oxopimelate; L-2-Aminoadipate adenylate; Homoisocitrate; L-Pyrrolysine; LysW-gamma-L-alpha-aminoadipate; LysW-gamma-L-alpha-aminoadipyl 6-phosphate; LysW-gamma-L-alpha-aminoadipate 6-semialdehyde; LysW-gamma-L-lysine; (2S,4S)-4-Hydroxy-2,3,4,5-tetrahydrodipicolinate; (2R,3R)-3-Methylornithine; (2R,3R)-3-Methylornithinyl-N6-lysine; (2R,3R)-3-Methylglutamyl-5-semialdehyde-N6-lysine

Related pathways
Glycolysis / Gluconeogenesis; Citrate cycle (TCA cycle); Alanine, aspartate and glutamate metabolism; Glycine, serine and threonine metabolism; Peptidoglycan biosynthesis; Pyruvate metabolism
